Lysine degradation in Leptospira interrogans serovar Copenhageni
Subsystem of Leptospira interrogans serovar Copenhageni str. Fiocruz L1-130 (ModelSEED/ProjectNotebooks), a genome-scale metabolic model of Leptospira interrogans serovar Copenhageni. It holds 3 reactions and 4 genes.
The model file names no subsystems; reactions are grouped by the subsystem or pathway that their identifiers have in BiGG, VMH, KEGG or MetaCyc, so a group may be only a fragment of its pathway.

reaction | equation | compartment | EC | gene rule | PMID
6-Amino-2-oxohexanoate cyclation | 2-Oxo-6-aminocaproate => H+ + H2O + delta1-Piperideine-2-carboxylate | cytosol | - | none (spontaneous) | -
L-Lysine 2,3-aminomutase | L-Lysine <=> L-beta-Lysine | cytosol | 5.4.3.2 | peg_3618 or peg_1269 | -
Butanoyl-CoA:(acceptor) 2,3-oxidoreductase | H+ + NADH + Crotonyl-CoA => NAD + Butyryl-CoA | cytosol | 1.3.1.44, 1.3.8.1 | peg_944 or peg_567 | -